A KEGG organism pathway
Organism: Acidianus sp. HS-5 (Prokaryotes > Archaea > Thermoproteota > Acidianus)
Derived from the reference map by orthology, which does not show that the pathway is active here.

Reactions
- Acetoacetyl-[acp] => (3R)-3-Hydroxybutanoyl-[acyl-carrier protein]. (3R)-3-Hydroxybutanoyl-[acyl-carrier protein] + NADP+ <=> Acetoacetyl-[acp] + NADPH + H+ (R04533, EC 1.1.1.100). Catalysed by 3-oxoacyl-[acyl-carrier protein] reductase: fabG_3 (HS5_13910), HS5_17240, HS5_18630, HS5_28380.
- 3-Oxohexanoyl-[acp] => (3R)-3-Hydroxyhexanoyl-[acyl-carrier protein]. (3R)-3-Hydroxyhexanoyl-[acyl-carrier protein] + NADP+ <=> 3-Oxohexanoyl-[acp] + NADPH + H+ (R04953, EC 1.1.1.100). Catalysed by 3-oxoacyl-[acyl-carrier protein] reductase: fabG_3, HS5_17240, HS5_18630, HS5_28380.
- 3-Oxooctanoyl-[acp] => (3R)-3-Hydroxyoctanoyl-[acyl-carrier protein]. (3R)-3-Hydroxyoctanoyl-[acyl-carrier protein] + NADP+ <=> 3-Oxooctanoyl-[acp] + NADPH + H+ (R04536, EC 1.1.1.100). Catalysed by 3-oxoacyl-[acyl-carrier protein] reductase: fabG_3, HS5_17240, HS5_18630, HS5_28380.
- 3-Oxodecanoyl-[acp] => (3R)-3-Hydroxydecanoyl-[acyl-carrier protein]. (3R)-3-Hydroxydecanoyl-[acyl-carrier protein] + NADP+ <=> 3-Oxodecanoyl-[acp] + NADPH (R04534, EC 1.1.1.100). Catalysed by 3-oxoacyl-[acyl-carrier protein] reductase: fabG_3, HS5_17240, HS5_18630, HS5_28380.
- 3-Oxododecanoyl-[acp] => (3R)-3-Hydroxydodecanoyl-[acyl-carrier protein]. (3R)-3-Hydroxydodecanoyl-[acyl-carrier protein] + NADP+ <=> 3-Oxododecanoyl-[acp] + NADPH + H+ (R04964, EC 1.1.1.100). Catalysed by 3-oxoacyl-[acyl-carrier protein] reductase: fabG_3, HS5_17240, HS5_18630, HS5_28380.
- 3-Oxotetradecanoyl-[acp] => (3R)-3-Hydroxytetradecanoyl-[acyl-carrier protein]. (3R)-3-Hydroxytetradecanoyl-[acyl-carrier protein] + NADP+ <=> 3-Oxotetradecanoyl-[acp] + NADPH + H+ (R04566, EC 1.1.1.100). Catalysed by 3-oxoacyl-[acyl-carrier protein] reductase: fabG_3, HS5_17240, HS5_18630, HS5_28380.
- 3-Oxohexadecanoyl-[acp] => (3R)-3-Hydroxypalmitoyl-[acyl-carrier protein]. (3R)-3-Hydroxypalmitoyl-[acyl-carrier protein] + NADP+ <=> 3-Oxohexadecanoyl-[acp] + NADPH + H+ (R04543, EC 1.1.1.100). Catalysed by 3-oxoacyl-[acyl-carrier protein] reductase: fabG_3, HS5_17240, HS5_18630, HS5_28380.
- Palmitoyl-CoA => trans-Hexadec-2-enoyl-CoA. Palmitoyl-CoA + FAD <=> trans-Hexadec-2-enoyl-CoA + FADH2 (R01279, EC 1.3.8.7). Catalysed by acyl-CoA dehydrogenase: HS5_15960.
- trans-Hexadec-2-enoyl-CoA <=> (S)-3-Hydroxyhexadecanoyl-CoA. (S)-3-Hydroxyhexadecanoyl-CoA <=> trans-Hexadec-2-enoyl-CoA + H2O (R04738, EC 4.2.1.17). Catalysed by enoyl-CoA hydratase: HS5_23710.
- Tetradecanoyl-CoA => trans-Tetradec-2-enoyl-CoA. Tetradecanoyl-CoA + FAD <=> trans-Tetradec-2-enoyl-CoA + FADH2 (R03990, EC 1.3.8.7). Catalysed by acyl-CoA dehydrogenase: HS5_15960.
- trans-Tetradec-2-enoyl-CoA <=> (S)-3-Hydroxytetradecanoyl-CoA. (S)-3-Hydroxytetradecanoyl-CoA <=> trans-Tetradec-2-enoyl-CoA + H2O (R04740, EC 4.2.1.17). Catalysed by enoyl-CoA hydratase: HS5_23710.
- Lauroyl-CoA => 2-trans-Dodecenoyl-CoA. Lauroyl-CoA + FAD <=> 2-trans-Dodecenoyl-CoA + FADH2 (R03857, EC 1.3.8.7). Catalysed by acyl-CoA dehydrogenase: HS5_15960.
- 2-trans-Dodecenoyl-CoA <=> (S)-3-Hydroxydodecanoyl-CoA. (S)-3-Hydroxydodecanoyl-CoA <=> 2-trans-Dodecenoyl-CoA + H2O (R04170, EC 4.2.1.17). Catalysed by enoyl-CoA hydratase: HS5_23710.
- Decanoyl-CoA => trans-Dec-2-enoyl-CoA. Decanoyl-CoA + FAD <=> trans-Dec-2-enoyl-CoA + FADH2 (R04754, EC 1.3.8.7). Catalysed by acyl-CoA dehydrogenase: HS5_15960.
- trans-Dec-2-enoyl-CoA <=> (S)-Hydroxydecanoyl-CoA. (S)-Hydroxydecanoyl-CoA <=> trans-Dec-2-enoyl-CoA + H2O (R04744, EC 4.2.1.17). Catalysed by enoyl-CoA hydratase: HS5_23710.
- Octanoyl-CoA => trans-Oct-2-enoyl-CoA. Octanoyl-CoA + FAD <=> trans-Oct-2-enoyl-CoA + FADH2 (R03777, EC 1.3.8.7). Catalysed by acyl-CoA dehydrogenase: HS5_15960.
- trans-Oct-2-enoyl-CoA <=> (S)-3-Hydroxyoctanoyl-CoA. (S)-3-Hydroxyoctanoyl-CoA <=> trans-Oct-2-enoyl-CoA + H2O (R04746, EC 4.2.1.17). Catalysed by enoyl-CoA hydratase: HS5_23710.
- Hexanoyl-CoA => trans-Hex-2-enoyl-CoA. Hexanoyl-CoA + FAD <=> trans-Hex-2-enoyl-CoA + FADH2 (R04751, EC 1.3.8.1, 1.3.8.7). Catalysed by butyryl-CoA dehydrogenase: HS5_18470; acyl-CoA dehydrogenase: HS5_15960.
- trans-Hex-2-enoyl-CoA <=> (S)-Hydroxyhexanoyl-CoA. (S)-Hydroxyhexanoyl-CoA <=> trans-Hex-2-enoyl-CoA + H2O (R04749, EC 4.2.1.17). Catalysed by enoyl-CoA hydratase: HS5_23710.
- 3-Oxohexanoyl-CoA <=> Butanoyl-CoA + Acetyl-CoA. Acetyl-CoA + Butanoyl-CoA <=> CoA + 3-Oxohexanoyl-CoA (R01177, EC 2.3.1.9). Catalysed by acetyl-CoA C-acetyltransferase: HS5_05030, HS5_05040, HS5_09870, HS5_17050, HS5_23730, HS5_27040.
- Butanoyl-CoA <=> Crotonoyl-CoA. Butanoyl-CoA + FAD <=> FADH2 + Crotonoyl-CoA (R01175, EC 1.3.8.1, 1.3.8.7). Catalysed by butyryl-CoA dehydrogenase: HS5_18470; acyl-CoA dehydrogenase: HS5_15960.
- Crotonoyl-CoA <=> (S)-3-Hydroxybutanoyl-CoA. (S)-3-Hydroxybutanoyl-CoA <=> Crotonoyl-CoA + H2O (R03026, EC 4.2.1.17). Catalysed by enoyl-CoA hydratase: HS5_23710.
- Acetoacetyl-CoA <=> Acetyl-CoA. 2 Acetyl-CoA <=> CoA + Acetoacetyl-CoA (R00238, EC 2.3.1.9). Catalysed by acetyl-CoA C-acetyltransferase: HS5_05030, HS5_05040, HS5_09870, HS5_17050, HS5_23730, HS5_27040.
- Hexadecanoic acid => Palmitoyl-CoA. ATP + Hexadecanoic acid + CoA <=> AMP + Palmitoyl-CoA + Diphosphate (R01280, EC 6.2.1.3). Catalysed by long-chain-fatty-acid---CoA ligase: HS5_17230, HS5_26710.
- 3-Oxostearoyl-[acp] => (3R)-3-Hydroxyoctadecanoyl-[acyl-carrier protein]. 3-Oxostearoyl-[acp] + NADPH + H+ <=> (3R)-3-Hydroxyoctadecanoyl-[acyl-carrier protein] + NADP+ (R07763, EC 1.1.1.100). Catalysed by 3-oxoacyl-[acyl-carrier protein] reductase: fabG_3, HS5_17240, HS5_18630, HS5_28380.

Name of this pathway: Fatty acid metabolism - Acidianus sp. HS-5
KEGG pathway acih01212
Class: Pathway map

Modules complete in this genome
- beta-Oxidation, acyl-CoA synthesis (M00086)
